Metabolic pathways - Leptotrichia sp. oral taxon 498 (part 4 of 5)
KEGG pathway leq01100
Organism: Leptotrichia sp. oral taxon 498 (Prokaryotes > Bacteria > Fusobacteriota > Leptotrichia)
Derived from the reference map by orthology, which does not show that the pathway is active here.

Further reactions
- (Z)-But-2-ene-1,2,3-tricarboxylate <=> (2S,3R)-3-Hydroxybutane-1,2,3-tricarboxylate. (2S,3R)-3-Hydroxybutane-1,2,3-tricarboxylate <=> (Z)-But-2-ene-1,2,3-tricarboxylate + H2O (R04425, EC 4.2.1.99). Catalysed by aconitate hydratase A / 2-methylisocitrate dehydratase: BCB68_01050.
- L-Leucine <=> 4-Methyl-2-oxopentanoate. L-Leucine + 2-Oxoglutarate <=> 4-Methyl-2-oxopentanoate + L-Glutamate (R01090, EC 2.6.1.42). Catalysed by branched-chain amino acid aminotransferase: BCB68_03675.
- D-Glyceraldehyde 3-phosphate + Pyruvate <=> 1-Deoxy-D-xylulose 5-phosphate. Pyruvate + D-Glyceraldehyde 3-phosphate <=> 1-Deoxy-D-xylulose 5-phosphate + CO2 (R05636, EC 2.2.1.7). Catalysed by 1-deoxy-D-xylulose-5-phosphate synthase: BCB68_06870.
- Anthraniloyl-CoA <=> 2-Methylquinolin-4-ol. Anthraniloyl-CoA + 2 Malonyl-CoA <=> 2-Methylquinolin-4-ol + 3 CO2 + 3 CoA (R12049, EC 2.3.1.-). Catalysed by acyl carrier protein: BCB68_10195.
- Indoleglycerol phosphate <=> Indole. Indoleglycerol phosphate <=> Indole + D-Glyceraldehyde 3-phosphate (R02340, EC 4.2.1.20). Catalysed by tryptophan synthase alpha chain: BCB68_09850; tryptophan synthase beta chain: BCB68_09855.
- 5,10-Methylenetetrahydrofolate <=> 5-Methyltetrahydrofolate. 5-Methyltetrahydrofolate + NAD+ <=> 5,10-Methylenetetrahydrofolate + NADH + H+ (R07168, EC 1.5.1.54). Catalysed by methylenetetrahydrofolate reductase (NADH): BCB68_02055.
- D-Glyceraldehyde 3-phosphate <=> 3-Phospho-D-glycerate. D-Glyceraldehyde 3-phosphate + NADP+ + H2O <=> 3-Phospho-D-glycerate + NADPH + H+ (R01058, EC 1.2.1.9). Catalysed by glyceraldehyde-3-phosphate dehydrogenase (NADP+): BCB68_02225.
- Thiamin monophosphate <=> Thiamine. Thiamin monophosphate + H2O <=> Thiamine + Orthophosphate (R02135, EC 3.1.3.100). Catalysed by ribosome biogenesis GTPase / thiamine phosphate phosphatase: BCB68_04875.
- Thiamine <=> Thiamin diphosphate. ATP + Thiamine <=> AMP + Thiamin diphosphate (R00619, EC 2.7.6.2). Catalysed by thiamine pyrophosphokinase: BCB68_04495.
- Dethiobiotin <=> Biotin. Dethiobiotin + Sulfur donor + 2 S-Adenosyl-L-methionine + 2 e- + 2 H+ <=> Biotin + 2 L-Methionine + 2 5'-Deoxyadenosine (R01078, EC 2.8.1.6). Catalysed by biotin synthase: BCB68_05070.
- L-Threonine <=> 2-Oxobutanoate. L-Threonine <=> 2-Oxobutanoate + Ammonia (R00996, EC 4.3.1.19). Catalysed by threonine dehydratase: BCB68_06595.
- Ammonia <=> L-Glutamine. ATP + L-Glutamate + Ammonia <=> ADP + Orthophosphate + L-Glutamine (R00253, EC 6.3.1.2). Catalysed by glutamine synthetase: BCB68_00035.
- Reduced FMN <=> FMN. Reduced FMN + NAD+ <=> FMN + NADH + H+ (R05705, EC 1.5.1.39). Catalysed by FMN reductase [NAD(P)H]: BCB68_06900.
- L-Serine <=> Pyruvate. L-Serine <=> Pyruvate + Ammonia (R00220, EC 4.3.1.19). Catalysed by threonine dehydratase: BCB68_06595.
- Glycolipid 4 <=> Glycolipid 5. UDP-alpha-D-galactofuranose + Glycolipid 4 <=> UDP + Glycolipid 5 (R12080, EC 2.4.1.288). Catalysed by galactofuranosylgalactofuranosylrhamnosyl-N-acetylglucosaminyl-diphospho-decaprenol beta-1,5/1,6-galactofuranosyltransferase: BCB68_03490.
- S-Adenosyl-L-methionine <=> S-Adenosyl-L-homocysteine. S-Adenosyl-L-methionine + DNA cytosine <=> S-Adenosyl-L-homocysteine + 5-Methylcytosine in DNA (R04858, EC 2.1.1.37). Catalysed by DNA (cytosine-5)-methyltransferase 1: BCB68_09495.
- Sulfate <=> Adenylyl sulfate. ATP + Sulfate <=> Diphosphate + Adenylyl sulfate (R00529, EC 2.7.7.4). Catalysed by sulfate adenylyltransferase subunit 1: BCB68_05980; sulfate adenylyltransferase subunit 2: BCB68_05985.
- Sulfite <=> Hydrogen sulfide. Hydrogen sulfide + 3 NADP+ + 3 H2O <=> Sulfite + 3 NADPH + 3 H+ (R00858, EC 1.8.1.2). Catalysed by anaerobic sulfite reductase subunit C: BCB68_08670; anaerobic sulfite reductase subunit A: BCB68_08660; anaerobic sulfite reductase subunit B: BCB68_08665.
- Sulfite <=> Hydrogen sulfide. Hydrogen sulfide + 6 Oxidized ferredoxin + 3 H2O <=> Sulfite + 6 Reduced ferredoxin + 6 H+ (R00859, EC 1.8.7.1). Catalysed by sulfite reductase (ferredoxin): BCB68_06005.
- Adenylyl sulfate <=> Sulfite. AMP + Sulfite + FAD <=> Adenylyl sulfate + FADH2 (R08553, EC 1.8.99.2). Catalysed by adenylylsulfate reductase, subunit A: BCB68_05995; adenylylsulfate reductase, subunit B: BCB68_05990.
- 1-Acyl-sn-glycerol 3-phosphate <=> Phosphatidate. Phosphatidate + CoA <=> 1-Acyl-sn-glycerol 3-phosphate + Acyl-CoA (R02241, EC 2.3.1.51). Catalysed by 1-acyl-sn-glycerol-3-phosphate acyltransferase: BCB68_06315.
- (S)-1-Pyrroline-5-carboxylate <=> L-Proline. L-Proline + NAD+ <=> (S)-1-Pyrroline-5-carboxylate + NADH + H+ (R01248, EC 1.5.1.2). Catalysed by pyrroline-5-carboxylate reductase: BCB68_06445.
- 3-Phospho-D-glycerate <=> 3-Phosphonooxypyruvate. 3-Phospho-D-glycerate + NAD+ <=> 3-Phosphonooxypyruvate + NADH + H+ (R01513, EC 1.1.1.95). Catalysed by D-3-phosphoglycerate dehydrogenase / 2-oxoglutarate reductase: BCB68_08545.
- Prephenate <=> Phenylpyruvate. Prephenate <=> Phenylpyruvate + H2O + CO2 (R01373, EC 4.2.1.51). Catalysed by chorismate mutase / prephenate dehydratase: BCB68_00205.
- Phenylpyruvate <=> L-Phenylalanine. L-Phenylalanine + 2-Oxoglutarate <=> Phenylpyruvate + L-Glutamate (R00694, EC 2.6.1.1, 2.6.1.9). Catalysed by aspartate aminotransferase: BCB68_08745; histidinol-phosphate aminotransferase: BCB68_09070, BCB68_09090.
- alpha-D-Glucose 6-phosphate <=> D-Glucose 1-phosphate. D-Glucose 1-phosphate <=> alpha-D-Glucose 6-phosphate (R00959, EC 5.4.2.2). Catalysed by phosphoglucomutase: BCB68_04680.
- Phosphatidate <=> CDP-diacylglycerol. CTP + Phosphatidate <=> Diphosphate + CDP-diacylglycerol (R01799, EC 2.7.7.41). Catalysed by phosphatidate cytidylyltransferase: BCB68_00985.
- L-Arogenate <=> L-Phenylalanine. L-Arogenate <=> L-Phenylalanine + H2O + CO2 (R00691, EC 4.2.1.51). Catalysed by chorismate mutase / prephenate dehydratase: BCB68_00205.
- Hexadecanoic acid <=> Palmitoyl-CoA. ATP + Hexadecanoic acid + CoA <=> AMP + Palmitoyl-CoA + Diphosphate (R01280, EC 6.2.1.3). Catalysed by long-chain-fatty-acid---CoA ligase: BCB68_04335.
- D-Ribose 5-phosphate <=> 5-Phospho-alpha-D-ribose 1-diphosphate. ATP + D-Ribose 5-phosphate <=> AMP + 5-Phospho-alpha-D-ribose 1-diphosphate (R01049, EC 2.7.6.1). Catalysed by ribose-phosphate pyrophosphokinase: BCB68_03565, BCB68_03785.
- D-Ribose 5-phosphate + D-Glyceraldehyde 3-phosphate + L-Glutamine <=> Pyridoxal phosphate. D-Ribose 5-phosphate + D-Glyceraldehyde 3-phosphate + L-Glutamine <=> Pyridoxal phosphate + L-Glutamate + 3 H2O + Orthophosphate (R10089, EC 4.3.3.6). Catalysed by pyridoxal 5'-phosphate synthase pdxS subunit: BCB68_03330; pyridoxal 5'-phosphate synthase pdxT subunit: BCB68_03335.
- Malonyl-[acyl-carrier protein] + Hexadecanoyl-[acp] <=> 3-Oxostearoyl-[acp]. Hexadecanoyl-[acp] + Malonyl-[acyl-carrier protein] <=> 3-Oxostearoyl-[acp] + Acyl-carrier protein + CO2 (R07762, EC 2.3.1.179). Catalysed by 3-oxoacyl-[acyl-carrier-protein] synthase II: BCB68_10190.
- 3-Oxostearoyl-[acp] <=> (3R)-3-Hydroxyoctadecanoyl-[acyl-carrier protein]. 3-Oxostearoyl-[acp] + NADPH + H+ <=> (3R)-3-Hydroxyoctadecanoyl-[acyl-carrier protein] + NADP+ (R07763, EC 1.1.1.100). Catalysed by 3-oxoacyl-[acyl-carrier protein] reductase: BCB68_01385, BCB68_06370.
- (3R)-3-Hydroxyoctadecanoyl-[acyl-carrier protein] <=> (2E)-Octadecenoyl-[acp]. (3R)-3-Hydroxyoctadecanoyl-[acyl-carrier protein] <=> (2E)-Octadecenoyl-[acp] + H2O (R07764, EC 2.3.1.-, 4.2.1.-). Catalysed by 3-hydroxyacyl-[acyl-carrier-protein] dehydratase: BCB68_09285.
- (2E)-Octadecenoyl-[acp] <=> Octadecanoyl-[acyl-carrier protein]. (2E)-Octadecenoyl-[acp] + NADH + H+ <=> Octadecanoyl-[acyl-carrier protein] + NAD+ (R07765, EC 1.3.1.9). Catalysed by enoyl-[acyl-carrier protein] reductase II: BCB68_04480.
- CoA <=> Acyl-carrier protein. CoA + Apo-[acyl-carrier protein] <=> Adenosine 3',5'-bisphosphate + Acyl-carrier protein (R01625, EC 2.7.8.7). Catalysed by holo-[acyl-carrier protein] synthase: BCB68_02645.
- Acyl-carrier protein <=> Pantetheine 4'-phosphate. Acyl-carrier protein + H2O <=> Pantetheine 4'-phosphate + Apo-[acyl-carrier protein] (R01623, EC 3.1.4.14). Catalysed by acyl carrier protein phosphodiesterase: BCB68_02555.
- Crotonoyl-CoA <=> Butanoyl-CoA. Butanoyl-CoA + NAD+ <=> Crotonoyl-CoA + NADH + H+ (R01171, EC 1.3.1.44). Catalysed by enoyl-[acyl-carrier protein] reductase / trans-2-enoyl-CoA reductase (NAD+): BCB68_09325.
- Propanoyl-CoA <=> Propanoyl phosphate. Propanoyl-CoA + Orthophosphate <=> Propanoyl phosphate + CoA (R00921, EC 2.3.1.8). Catalysed by phosphate acetyltransferase: BCB68_04075.
- L-Glutamate <=> L-Glutamine. L-Glutamine + H2O <=> L-Glutamate + Ammonia (R00256, EC 6.3.5.5). Catalysed by carbamoyl-phosphate synthase large subunit: BCB68_05715; carbamoyl-phosphate synthase small subunit: BCB68_05710.
- L-Glutamate <=> D-Glutamate (R00260, EC 5.1.1.3). Catalysed by glutamate racemase: BCB68_02085.
- 2-Oxoglutarate <=> L-Glutamate. 2 L-Glutamate + NADP+ <=> L-Glutamine + 2-Oxoglutarate + NADPH + H+ (R00114, EC 1.4.1.13). Catalysed by glutamate synthase (NADPH) large chain: BCB68_00040; glutamate synthase (NADPH) small chain: gltD.
- 2-Oxoglutarate <=> L-Glutamate. L-Glutamate + NAD+ + H2O <=> 2-Oxoglutarate + Ammonia + NADH + H+ (R00243, EC 1.4.1.2). Catalysed by glutamate dehydrogenase: BCB68_04915.
- (4R)-4-Hydroxy-2-oxoglutarate <=> L-erythro-4-Hydroxyglutamate. L-erythro-4-Hydroxyglutamate + 2-Oxoglutarate <=> (4R)-4-Hydroxy-2-oxoglutarate + L-Glutamate (R05052, EC 2.6.1.1). Catalysed by aspartate aminotransferase: BCB68_08745.
- Ammonia <=> Hydroxylamine. Ammonia + NAD+ + H2O <=> Hydroxylamine + NADH + H+ (R00143, EC 1.7.99.1). Catalysed by hydroxylamine reductase: BCB68_06350.
- Pyruvate <=> Acetyl-CoA. Acetyl-CoA + Formate <=> CoA + Pyruvate (R00212, EC 2.3.1.54). Catalysed by formate C-acetyltransferase: BCB68_02330.
- Pyruvate <=> (R)-Lactate. (R)-Lactate + NAD+ <=> Pyruvate + NADH + H+ (R00704, EC 1.1.1.28). Catalysed by D-lactate dehydrogenase: BCB68_08010.
- Pyruvate <=> L-Cysteine. L-Cysteine + H2O <=> Hydrogen sulfide + Pyruvate + Ammonia (R00782, EC 4.4.1.13). Catalysed by cysteine-S-conjugate beta-lyase: BCB68_09770; cysteine-S-conjugate beta-lyase: BCB68_00415, BCB68_02605.
- L-Cystine <=> Thiocysteine. L-Cystine + H2O <=> Pyruvate + Ammonia + Thiocysteine (R02408, EC 4.4.1.13). Catalysed by cysteine-S-conjugate beta-lyase: BCB68_09770; cysteine-S-conjugate beta-lyase: BCB68_00415, BCB68_02605.
- L-Cysteate <=> 3-Sulfopyruvate. L-Cysteate + 2-Oxoglutarate <=> 3-Sulfopyruvate + L-Glutamate (R02433, EC 2.6.1.1). Catalysed by aspartate aminotransferase: BCB68_08745.
- D-Alanine <=> D-Alanyl-D-alanine. ATP + 2 D-Alanine <=> ADP + Orthophosphate + D-Alanyl-D-alanine (R01150, EC 6.3.2.4). Catalysed by D-alanine-D-alanine ligase: BCB68_02465.
- 3-Sulfinylpyruvate <=> 3-Sulfino-L-alanine. 3-Sulfino-L-alanine + 2-Oxoglutarate <=> 3-Sulfinylpyruvate + L-Glutamate (R02619, EC 2.6.1.1). Catalysed by aspartate aminotransferase: BCB68_08745.
- L-Cysteine + [Enzyme]-cysteine <=> [Enzyme]-S-sulfanylcysteine. [Enzyme]-cysteine + L-Cysteine <=> [Enzyme]-S-sulfanylcysteine + L-Alanine (R07460, EC 2.8.1.7). Catalysed by cysteine desulfurase: BCB68_00425, BCB68_00510.
- Mercaptopyruvate <=> L-Cysteine. L-Cysteine + 2-Oxoglutarate <=> Mercaptopyruvate + Glutamate (R00896, EC 2.6.1.1). Catalysed by aspartate aminotransferase: BCB68_08745.
- Phosphoenolpyruvate <=> Pyruvate. Nucleoside triphosphate + Pyruvate <=> NDP + Phosphoenolpyruvate (R02320, EC 2.7.1.40). Catalysed by pyruvate kinase: BCB68_09395.
- Oxaloacetate <=> Pyruvate. Oxaloacetate + 2 Sodium cation <=> Pyruvate + CO2 + 2 Sodium cation (R12212, EC 7.2.4.2). Catalysed by oxaloacetate decarboxylase (Na+ extruding) subunit alpha: BCB68_08990; carboxybiotin decarboxylase: BCB68_09005.
- GTP <=> Guanosine 3'-diphosphate 5'-triphosphate. ATP + GTP <=> AMP + Guanosine 3'-diphosphate 5'-triphosphate (R00429, EC 2.7.6.5). Catalysed by GTP diphosphokinase / guanosine-3',5'-bis(diphosphate) 3'-diphosphatase: BCB68_01360.
- Guanosine 3',5'-bis(diphosphate) <=> GDP. Guanosine 3',5'-bis(diphosphate) + H2O <=> GDP + Diphosphate (R00336, EC 3.1.7.2). Catalysed by GTP diphosphokinase / guanosine-3',5'-bis(diphosphate) 3'-diphosphatase: BCB68_01360.
- GDP <=> GTP. GTP + Pyruvate <=> GDP + Phosphoenolpyruvate (R00430, EC 2.7.1.40). Catalysed by pyruvate kinase: BCB68_09395.
- Guanine <=> GMP. GMP + Diphosphate <=> Guanine + 5-Phospho-alpha-D-ribose 1-diphosphate (R01229, EC 2.4.2.8). Catalysed by hypoxanthine phosphoribosyltransferase: BCB68_09175.
- Xanthine <=> Xanthosine 5'-phosphate. Xanthosine 5'-phosphate + Diphosphate <=> Xanthine + 5-Phospho-alpha-D-ribose 1-diphosphate (R02142, EC 2.4.2.8). Catalysed by hypoxanthine phosphoribosyltransferase: BCB68_09175.
- Xanthosine 5'-phosphate <=> Xanthosine. Xanthosine 5'-phosphate + H2O <=> Xanthosine + Orthophosphate (R02719, EC 3.1.3.5). Catalysed by 5'-nucleotidase / UDP-sugar diphosphatase: BCB68_03575.
- Xanthosine <=> Xanthine. Xanthosine + Orthophosphate <=> Xanthine + alpha-D-Ribose 1-phosphate (R02297, EC 2.4.2.1). Catalysed by purine-nucleoside phosphorylase: BCB68_07485.
- dGTP <=> dGMP. dGTP + H2O <=> dGMP + Diphosphate (R01855, EC 3.6.1.-). Catalysed by XTP/dITP diphosphohydrolase: BCB68_06310.
- Deoxyguanosine <=> dGMP. dGMP + H2O <=> Deoxyguanosine + Orthophosphate (R01968, EC 3.1.3.5). Catalysed by 5'-nucleotidase / UDP-sugar diphosphatase: BCB68_03575.
- Deoxyguanosine <=> Guanine. Deoxyguanosine + Orthophosphate <=> Guanine + 2-Deoxy-D-ribose 1-phosphate (R01969, EC 2.4.2.1). Catalysed by purine-nucleoside phosphorylase: BCB68_07485.
- GTP <=> dGTP. GTP + Formate <=> dGTP + CO2 + H2O (R11633, EC 1.1.98.6). Catalysed by ribonucleoside-triphosphate reductase (formate): BCB68_01625, BCB68_06490.
- Dihydrofolate <=> Folate. Dihydrofolate + NAD+ <=> Folate + NADH + H+ (R02235, EC 1.5.1.3). Catalysed by dihydrofolate reductase: BCB68_08210.
- Folate <=> Tetrahydrofolate. Tetrahydrofolate + 2 NAD+ <=> Folate + 2 NADH + 2 H+ (R00937, EC 1.5.1.3). Catalysed by dihydrofolate reductase: BCB68_08210.
- Folinic acid <=> 5,10-Methenyltetrahydrofolate. ATP + Folinic acid + H+ <=> ADP + Orthophosphate + 5,10-Methenyltetrahydrofolate (R02301, EC 6.3.3.2). Catalysed by 5-formyltetrahydrofolate cyclo-ligase: BCB68_02040.
- Tetrahydrofolate <=> 10-Formyltetrahydrofolate. L-Methionyl-tRNA + 10-Formyltetrahydrofolate <=> Tetrahydrofolate + N-Formylmethionyl-tRNA (R03940, EC 2.1.2.9). Catalysed by methionyl-tRNA formyltransferase: BCB68_05030.
- Tetrahydrofolate <=> 5,10-Methenyltetrahydrofolate. 5'-Phosphoribosylglycinamide + 5,10-Methenyltetrahydrofolate + H2O <=> 5'-Phosphoribosyl-N-formylglycinamide + Tetrahydrofolate (R04326, EC 2.1.2.2). Catalysed by phosphoribosylglycinamide formyltransferase 1: BCB68_07520.
- Folate <=> Tetrahydrofolate. Tetrahydrofolate + 2 NADP+ <=> Folate + 2 NADPH + 2 H+ (R00940, EC 1.5.1.3). Catalysed by dihydrofolate reductase: BCB68_08210.
- Dihydrofolate <=> Folate. Dihydrofolate + NADP+ <=> Folate + NADPH + H+ (R02236, EC 1.5.1.3). Catalysed by dihydrofolate reductase: BCB68_08210.
- P1,P4-Bis(5'-adenosyl)tetraphosphate <=> ADP. P1,P4-Bis(5'-adenosyl)tetraphosphate + H2O <=> 2 ADP (R00125, EC 3.6.1.41). Catalysed by bis(5'-nucleosyl)-tetraphosphatase (symmetrical): BCB68_04760.
- Adenosine <=> Adenine. Adenosine + Orthophosphate <=> Adenine + alpha-D-Ribose 1-phosphate (R01561, EC 2.4.2.1). Catalysed by purine-nucleoside phosphorylase: BCB68_07485; purine-nucleoside/S-methyl-5'-thioadenosine phosphorylase / adenosine deaminase: BCB68_04830.
- AMP <=> Adenine. AMP + Diphosphate <=> Adenine + 5-Phospho-alpha-D-ribose 1-diphosphate (R00190, EC 2.4.2.7). Catalysed by adenine phosphoribosyltransferase: BCB68_05060.
- dATP <=> dADP. dATP + Pyruvate <=> dADP + Phosphoenolpyruvate (R01138, EC 2.7.1.40). Catalysed by pyruvate kinase: BCB68_09395.
- dADP <=> dAMP. ATP + dAMP <=> ADP + dADP (R01547, EC 2.7.4.3). Catalysed by adenylate kinase: BCB68_02595.
- dAMP <=> Deoxyadenosine. dAMP + H2O <=> Deoxyadenosine + Orthophosphate (R02088, EC 3.1.3.5). Catalysed by 5'-nucleotidase / UDP-sugar diphosphatase: BCB68_03575.
- Deoxyadenosine <=> Adenine. Deoxyadenosine + Orthophosphate <=> Adenine + 2-Deoxy-D-ribose 1-phosphate (R02557, EC 2.4.2.1). Catalysed by purine-nucleoside phosphorylase: BCB68_07485.
- ATP <=> dATP. ATP + Formate <=> dATP + CO2 + H2O (R11634, EC 1.1.98.6). Catalysed by ribonucleoside-triphosphate reductase (formate): BCB68_01625, BCB68_06490.
- Sulfite <=> Hydrogen sulfide. Sulfite + 3 NADH + 3 H+ <=> Hydrogen sulfide + 3 NAD+ + 3 H2O (R10146). Catalysed by anaerobic sulfite reductase subunit C: BCB68_08670; anaerobic sulfite reductase subunit A: BCB68_08660; anaerobic sulfite reductase subunit B: BCB68_08665.
- Cob(I)yrinate a,c diamide <=> Adenosyl cobyrinate a,c diamide. Cob(I)yrinate a,c diamide + ATP <=> Adenosyl cobyrinate a,c diamide + Triphosphate (R05220, EC 2.5.1.17). Catalysed by cob(I)alamin adenosyltransferase: BCB68_06060.
- 1-(5'-Phosphoribosyl)-5-amino-4-imidazolecarboxamide <=> 5-Amino-4-imidazolecarboxyamide. 1-(5'-Phosphoribosyl)-5-amino-4-imidazolecarboxamide + Diphosphate <=> 5-Amino-4-imidazolecarboxyamide + 5-Phospho-alpha-D-ribose 1-diphosphate (R04378, EC 2.4.2.7). Catalysed by adenine phosphoribosyltransferase: BCB68_05060.
- Hypoxanthine <=> Deoxyinosine. Deoxyinosine + Orthophosphate <=> Hypoxanthine + 2-Deoxy-D-ribose 1-phosphate (R02748, EC 2.4.2.1). Catalysed by purine-nucleoside phosphorylase: BCB68_07485.
- IMP <=> Hypoxanthine. IMP + Diphosphate <=> Hypoxanthine + 5-Phospho-alpha-D-ribose 1-diphosphate (R01132, EC 2.4.2.8). Catalysed by hypoxanthine phosphoribosyltransferase: BCB68_09175.
- Dimethylallyl diphosphate <=> tRNA containing 6-isopentenyladenosine. Dimethylallyl diphosphate + tRNA adenine <=> Diphosphate + tRNA containing 6-isopentenyladenosine (R01122, EC 2.5.1.75). Catalysed by tRNA dimethylallyltransferase: BCB68_09755.
- 2-Oxobutanoate <=> Propanoyl-CoA. 2-Oxobutanoate + CoA <=> Propanoyl-CoA + Formate (R06987, EC 2.3.1.54). Catalysed by formate C-acetyltransferase: BCB68_02330.
- D-Fructose <=> D-Fructose 6-phosphate. ATP + D-Fructose <=> ADP + D-Fructose 6-phosphate (R00760, EC 2.7.1.4). Catalysed by fructokinase: BCB68_00720.
- D-Fructose 1-phosphate <=> Glycerone phosphate. D-Fructose 1-phosphate <=> Glycerone phosphate + D-Glyceraldehyde (R02568, EC 4.1.2.13). Catalysed by fructose-bisphosphate aldolase, class I: BCB68_08405; fructose-bisphosphate aldolase, class II: BCB68_04750.
- D-Fructose 1-phosphate <=> D-Fructose 1,6-bisphosphate. ATP + D-Fructose 1-phosphate <=> ADP + D-Fructose 1,6-bisphosphate (R13203, EC 2.7.1.56). Catalysed by 1-phosphofructokinase: BCB68_06205.
- D-Mannose <=> D-Mannose 6-phosphate. Protein N(pi)-phospho-L-histidine + D-Mannose <=> Protein histidine + D-Mannose 6-phosphate (R02630, EC 2.7.1.191). Catalysed by mannose PTS system EIIA component: BCB68_03240; mannose PTS system EIIAB component: BCB68_03235, BCB68_08155; mannose PTS system EIIC component: BCB68_03230, BCB68_08160; mannose PTS system EIID component: BCB68_03225, BCB68_08165.
- D-Fructose <=> D-Fructose 1-phosphate. Protein N(pi)-phospho-L-histidine + D-Fructose <=> Protein histidine + D-Fructose 1-phosphate (R03232, EC 2.7.1.202). Catalysed by fructose PTS system EIIBC or EIIC component: BCB68_06210.
- beta-D-Glucose <=> beta-D-Glucose 6-phosphate. ATP + beta-D-Glucose <=> ADP + beta-D-Glucose 6-phosphate (R01600, EC 2.7.1.2). Catalysed by glucokinase: BCB68_08055.
- alpha-D-Glucose 6-phosphate <=> alpha-D-Glucose. Protein N(pi)-phospho-L-histidine + D-Glucose <=> Protein histidine + alpha-D-Glucose 6-phosphate (R02738, EC 2.7.1.199). Catalysed by sugar PTS system EIIA component: BCB68_10070.
- CMP <=> Cytidine. CMP + H2O <=> Cytidine + Orthophosphate (R00511, EC 3.1.3.5). Catalysed by 5'-nucleotidase / UDP-sugar diphosphatase: BCB68_03575.
- Cytidine <=> Cytosine. Cytidine + Orthophosphate <=> Cytosine + alpha-D-Ribose 1-phosphate (R02296, EC 2.4.2.2). Catalysed by pyrimidine-nucleoside phosphorylase: BCB68_10215.
- CMP <=> Cytidine. ATP + Cytidine <=> ADP + CMP (R00513, EC 2.7.1.48). Catalysed by uridine kinase: BCB68_08260.
- CMP <=> Cytidine. UTP + Cytidine <=> UDP + CMP (R00516). Catalysed by uridine kinase: BCB68_08260.
- CMP <=> Cytidine. GTP + Cytidine <=> GDP + CMP (R00517, EC 2.7.1.48). Catalysed by uridine kinase: BCB68_08260.
- CMP <=> Cytidine. dATP + Cytidine <=> dADP + CMP (R01548). Catalysed by uridine kinase: BCB68_08260.
- CMP <=> Cytidine. dGTP + Cytidine <=> dGDP + CMP (R02091). Catalysed by uridine kinase: BCB68_08260.
- CMP <=> Cytidine. dCTP + Cytidine <=> dCDP + CMP (R02371). Catalysed by uridine kinase: BCB68_08260.
- CMP <=> Cytidine. dUTP + Cytidine <=> dUDP + CMP (R02372). Catalysed by uridine kinase: BCB68_08260.
- CDP <=> CMP. ATP + CMP <=> ADP + CDP (R00512, EC 2.7.4.25). Catalysed by CMP/dCMP kinase: BCB68_07620.
- dUDP <=> dUMP. ATP + dUMP <=> ADP + dUDP (R02098, EC 2.7.4.9). Catalysed by dTMP kinase: BCB68_00695.
- dUMP <=> dCMP. dCMP + H2O <=> dUMP + Ammonia (R01663, EC 3.5.4.12). Catalysed by dCMP deaminase: BCB68_09785.
- dUTP <=> UTP. UTP + Formate <=> dUTP + CO2 + H2O (R11635, EC 1.1.98.6). Catalysed by ribonucleoside-triphosphate reductase (formate): BCB68_01625, BCB68_06490.
- CTP <=> dCTP. CTP + Formate <=> dCTP + CO2 + H2O (R11636, EC 1.1.98.6). Catalysed by ribonucleoside-triphosphate reductase (formate): BCB68_01625, BCB68_06490.
- Glutaconyl-1-CoA <=> Crotonoyl-CoA. Glutaconyl-1-CoA <=> Crotonoyl-CoA + CO2 (R03028, EC 1.3.8.6, 7.2.4.5). Catalysed by carboxybiotin decarboxylase: BCB68_09005.
- L-Serine <=> 5,10-Methylenetetrahydromethanopterin. L-Serine + 5,6,7,8-Tetrahydromethanopterin <=> 5,10-Methylenetetrahydromethanopterin + Glycine + H2O (R09099, EC 2.1.2.1). Catalysed by glycine hydroxymethyltransferase: glyA.
- Hydroxyproline <=> L-1-Pyrroline-3-hydroxy-5-carboxylate. Hydroxyproline + NAD+ <=> L-1-Pyrroline-3-hydroxy-5-carboxylate + NADH + H+ (R03291, EC 1.5.1.2). Catalysed by pyrroline-5-carboxylate reductase: BCB68_06445.
- Hydroxyproline <=> L-1-Pyrroline-3-hydroxy-5-carboxylate. Hydroxyproline + NADP+ <=> L-1-Pyrroline-3-hydroxy-5-carboxylate + NADPH + H+ (R03293, EC 1.5.1.2). Catalysed by pyrroline-5-carboxylate reductase: BCB68_06445.
- alpha-D-Ribose 1-phosphate <=> D-Ribose 5-phosphate (R01057, EC 5.4.2.2, 5.4.2.7). Catalysed by phosphoglucomutase: BCB68_04680; phosphopentomutase: BCB68_06135.
- UMP <=> Uridine. UMP + H2O <=> Uridine + Orthophosphate (R00963, EC 3.1.3.5). Catalysed by 5'-nucleotidase / UDP-sugar diphosphatase: BCB68_03575.
- UMP <=> Uridine. UTP + Uridine <=> UDP + UMP (R00967). Catalysed by uridine kinase: BCB68_08260.
- UMP <=> Uridine. GTP + Uridine <=> GDP + UMP (R00968, EC 2.7.1.48). Catalysed by uridine kinase: BCB68_08260.
- UMP <=> Uridine. ITP + Uridine <=> IDP + UMP (R00970). Catalysed by uridine kinase: BCB68_08260.
- UMP <=> Uridine. dGTP + Uridine <=> dGDP + UMP (R01880). Catalysed by uridine kinase: BCB68_08260.
- UMP <=> Uridine. dTTP + Uridine <=> dTDP + UMP (R02097). Catalysed by uridine kinase: BCB68_08260.
- UMP <=> Uridine. dCTP + Uridine <=> dCDP + UMP (R02327). Catalysed by uridine kinase: BCB68_08260.
- UMP <=> Uridine. dUTP + Uridine <=> dUDP + UMP (R02332). Catalysed by uridine kinase: BCB68_08260.
- Thiamin diphosphate <=> Thiamin monophosphate. Thiamin diphosphate + H2O <=> Thiamin monophosphate + Orthophosphate (R00615, EC 3.6.1.-). Catalysed by ribosome biogenesis GTPase / thiamine phosphate phosphatase: BCB68_04875.
- Thiamin diphosphate <=> Thiamin triphosphate. Thiamin diphosphate + ADP <=> Thiamin triphosphate + AMP (R11319, EC 2.7.4.3). Catalysed by adenylate kinase: BCB68_02595.
- Menaquinone <=> Menaquinol. Menaquinone + H+ + NADH <=> Menaquinol + NAD+ (R02964, EC 1.6.5.2). Catalysed by NAD(P)H dehydrogenase (quinone): BCB68_01925.
- meso-2,6-Diaminoheptanedioate <=> UDP-N-acetylmuramoyl-L-alanyl-gamma-D-glutamyl-meso-2,6-diaminopimelate. ATP + UDP-N-acetylmuramoyl-L-alanyl-D-glutamate + meso-2,6-Diaminoheptanedioate <=> ADP + Orthophosphate + UDP-N-acetylmuramoyl-L-alanyl-gamma-D-glutamyl-meso-2,6-diaminopimelate (R02788, EC 6.3.2.13). Catalysed by UDP-N-acetylmuramoyl-L-alanyl-D-glutamate--2,6-diaminopimelate ligase: BCB68_06355.
- UDP-N-acetylmuramoyl-L-alanyl-gamma-D-glutamyl-meso-2,6-diaminopimelate <=> UDP-N-acetylmuramoyl-L-alanyl-D-glutamyl-6-carboxy-L-lysyl-D-alanyl-D-alanine. ATP + UDP-N-acetylmuramoyl-L-alanyl-gamma-D-glutamyl-meso-2,6-diaminopimelate + D-Alanyl-D-alanine <=> ADP + Orthophosphate + UDP-N-acetylmuramoyl-L-alanyl-D-glutamyl-6-carboxy-L-lysyl-D-alanyl-D-alanine (R04617, EC 6.3.2.10). Catalysed by UDP-N-acetylmuramoyl-tripeptide--D-alanyl-D-alanine ligase: BCB68_03085.
- UDP-N-acetylmuramoyl-L-alanyl-D-glutamyl-6-carboxy-L-lysyl-D-alanyl-D-alanine <=> Undecaprenyl-diphospho-N-acetylmuramoyl-L-alanyl-D-glutamyl-meso-2,6-diaminopimeloyl-D-alanyl-D-alanine. UDP-N-acetylmuramoyl-L-alanyl-D-glutamyl-6-carboxy-L-lysyl-D-alanyl-D-alanine + di-trans,poly-cis-Undecaprenyl phosphate <=> UMP + Undecaprenyl-diphospho-N-acetylmuramoyl-L-alanyl-D-glutamyl-meso-2,6-diaminopimeloyl-D-alanyl-D-alanine (R05630, EC 2.7.8.13). Catalysed by phospho-N-acetylmuramoyl-pentapeptide-transferase: BCB68_03080.
- Undecaprenyl-diphospho-N-acetylmuramoyl-L-alanyl-D-glutamyl-meso-2,6-diaminopimeloyl-D-alanyl-D-alanine <=> Undecaprenyl-diphospho-N-acetylmuramoyl-(N-acetylglucosamine)-L-alanyl-D-glutamyl-meso-2,6-diaminopimeloyl-D-alanyl-D-alanine. Undecaprenyl-diphospho-N-acetylmuramoyl-L-alanyl-D-glutamyl-meso-2,6-diaminopimeloyl-D-alanyl-D-alanine + UDP-N-acetyl-alpha-D-glucosamine <=> Undecaprenyl-diphospho-N-acetylmuramoyl-(N-acetylglucosamine)-L-alanyl-D-glutamyl-meso-2,6-diaminopimeloyl-D-alanyl-D-alanine + UDP (R05032, EC 2.4.1.227). Catalysed by UDP-N-acetylglucosamine--N-acetylmuramyl-(pentapeptide) pyrophosphoryl-undecaprenol N-acetylglucosamine transferase: BCB68_03065.
- Sucrose <=> D-Glucose + D-Fructose. Sucrose + H2O <=> D-Fructose + D-Glucose (R00801, EC 3.2.1.26). Catalysed by beta-fructofuranosidase: BCB68_06950.
- alpha,alpha'-Trehalose 6-phosphate <=> D-Glucose. H2O + alpha,alpha'-Trehalose 6-phosphate <=> D-Glucose + D-Glucose 6-phosphate (R00837, EC 3.2.1.122, 3.2.1.93). Catalysed by trehalose-6-phosphate hydrolase: BCB68_04910; maltose-6'-phosphate glucosidase: BCB68_08285.
- Nicotinate D-ribonucleotide <=> Nicotinate. Nicotinate D-ribonucleotide + Diphosphate + ADP + Orthophosphate <=> Nicotinate + 5-Phospho-alpha-D-ribose 1-diphosphate + ATP + H2O + H+ (R01724, EC 6.3.4.21). Catalysed by nicotinate phosphoribosyltransferase: BCB68_03840.
